AGORA2 Enterococcus faecium E1574: Citric acid cycle
Organism: Enterococcus faecium E1574
7 reactions and 6 genes.

1. Malate Dehydrogenase (MDH), EC 1.1.1.299, 1.1.1.37
   L-malate + NAD+ <=> H+ + NADH + Oxaloacetate  (cytosol)
   Genes: 1138897.3.2459_38.peg or 1138897.3.381_38.peg

2. phosphoenolpyruvate carboxykinase (PPCKr), EC 4.1.1.49
   ATP + Oxaloacetate <=> ADP + CO2 + Phosphoenolpyruvate  (cytosol)
   Genes: OI7_RS12150

3. malic enzyme (NAD) (ME1), EC 1.1.1.38
   L-malate + NAD+ => CO2 + NADH + Pyruvate  (cytosol)
   Genes: OI7_RS11145

4. fumarate reductase (FRD2), EC 1.3.99.1
   Fumarate + Menaquinol 8 => Menaquinone 8 + Succinate  (cytosol)
   Genes: 1138897.3.1078_22.peg

5. succinate dehydrogenase (SUCD1), EC 1.3.5.2
   FAD + Succinate <=> FADH2 + Fumarate  (cytosol)
   Genes: OI7_RS11310

6. fumarate reductase (FRD3), EC 1.3.99.1
   2-Demethylmenaquinol 8 + Fumarate => 2-Demethylmenaquinone 8 + Succinate  (cytosol)
   Genes: 1138897.3.1078_22.peg

7. fumarate reductase (FRD7), EC 1.3.99.1
   Fumarate + Ubiquinol-8 => Ubiquinone-8 + Succinate  (cytosol)